Model Exported from COBRA Toolbox (hongzhonglu/yeast_GEM_multi_omics_analysis): Lysine metabolism
Organism: Saccharomyces cerevisiae S288C
8 reactions and 13 genes.

reaction | equation | compartment | EC | gene rule | PMID
r_0018: 2-aminoadipate transaminase | 2-oxoadipic acid + L-glutamate ⇌ 2-oxoglutarate + L-2-aminoadipate | cytoplasm | - | YER152C or ARO8 or BNA3 | -
r_0678: L-aminoadipate-semialdehyde dehydrogenase (NADPH) | ATP + H+ + L-2-aminoadipate + NADPH → AMP + diphosphate + L-allysine + NADP(+) | cytoplasm | - | LYS2 and LYS5 | -
r_0989: saccharopine dehydrogenase (NADP, L-glutamate forming) | H+ + L-allysine + L-glutamate + NADPH → H2O + L-saccharopine + NADP(+) | cytoplasm | - | LYS9 | -
r_0988: saccharopine dehydrogenase (NAD, L-lysine forming) | H2O + L-saccharopine + NAD → 2-oxoglutarate + H+ + L-lysine + NADH | cytoplasm | - | LYS1 | -
r_0027: 2-methylcitrate dehydratase | homocitrate ⇌ but-1-ene-1,2,4-tricarboxylic acid + H2O | cytoplasm | - | LYS4 | -
r_0542: homoacontinate hydratase | but-1-ene-1,2,4-tricarboxylic acid + H2O ⇌ homoisocitrate | cytoplasm | - | ACO2 or LYS4 | -
r_0545: homoisocitrate dehydrogenase | homoisocitrate + NAD → 2-oxoadipic acid + CO2 + NADH | cytoplasm | - | LYS12 | -
r_4193: S-Adenosyl-L-methionine:histone-L-lysine N6-methyltransferase | S-adenosyl-L-methionine + L-lysine-[histone] ⇌ H+ + S-adenosyl-L-homocysteine + N6-methyl-L-lysine-[histone] | cytoplasm | - | SET1 or DOT1 or SET2 | -